A KEGG organism pathway
Organism: Lacimicrobium alkaliphilum (Prokaryotes > Bacteria > other Gammaproteobacteria > Lacimicrobium) (part 3 of 8)
The steps and any description are KEGG's general ones. This genome's genes are matched to them by orthology.

Reaction sequence 21
(7) Pyridoxine phosphate <=> Pyridoxal phosphate. Pyridoxine phosphate + Oxygen <=> Hydrogen peroxide + Pyridoxal phosphate (R00278, EC 1.4.3.5). Catalysed by pyridoxamine 5'-phosphate oxidase: AT746_05005, AT746_08240.

Reaction sequence 22
(1) D-Fructose 6-phosphate <=> D-Glucosamine 6-phosphate. L-Glutamine + D-Fructose 6-phosphate <=> L-Glutamate + D-Glucosamine 6-phosphate (R00768, EC 2.6.1.16). Catalysed by glutamine---fructose-6-phosphate transaminase (isomerizing): AT746_00075, AT746_09750.
(2) D-Glucosamine 6-phosphate <=> alpha-D-Glucosamine 1-phosphate. alpha-D-Glucosamine 1-phosphate <=> D-Glucosamine 6-phosphate (R02060, EC 5.4.2.10). Catalysed by phosphoglucosamine mutase: glmM (AT746_06520).
(3) alpha-D-Glucosamine 1-phosphate <=> N-Acetyl-alpha-D-glucosamine 1-phosphate. Acetyl-CoA + alpha-D-Glucosamine 1-phosphate <=> CoA + N-Acetyl-alpha-D-glucosamine 1-phosphate (R05332, EC 2.3.1.157). Catalysed by bifunctional UDP-N-acetylglucosamine pyrophosphorylase / glucosamine-1-phosphate N-acetyltransferase: glmU (AT746_00085).
(4) N-Acetyl-alpha-D-glucosamine 1-phosphate <=> UDP-N-acetyl-alpha-D-glucosamine. UTP + N-Acetyl-alpha-D-glucosamine 1-phosphate <=> Diphosphate + UDP-N-acetyl-alpha-D-glucosamine (R00416, EC 2.7.7.23). Catalysed by bifunctional UDP-N-acetylglucosamine pyrophosphorylase / glucosamine-1-phosphate N-acetyltransferase: glmU.
(5) UDP-N-acetyl-alpha-D-glucosamine <=> UDP-N-acetyl-3-(1-carboxyvinyl)-D-glucosamine. Phosphoenolpyruvate + UDP-N-acetyl-alpha-D-glucosamine <=> UDP-N-acetyl-3-(1-carboxyvinyl)-D-glucosamine + Orthophosphate (R00660, EC 2.5.1.7). Catalysed by UDP-N-acetylglucosamine 1-carboxyvinyltransferase: AT746_03305.
(6) UDP-N-acetyl-3-(1-carboxyvinyl)-D-glucosamine <=> UDP-N-acetylmuramate. UDP-N-acetylmuramate + NAD+ <=> UDP-N-acetyl-3-(1-carboxyvinyl)-D-glucosamine + NADH + H+ (R03191, EC 1.3.1.98). Catalysed by UDP-N-acetylmuramate dehydrogenase: AT746_02570. Alternatively: UDP-N-acetylmuramate + NADP+ <=> UDP-N-acetyl-3-(1-carboxyvinyl)-D-glucosamine + NADPH + H+ (R03192, EC 1.3.1.98). Catalysed by UDP-N-acetylmuramate dehydrogenase: AT746_02570.

Reaction sequence 23
(1) Chorismate <=> Anthranilate. Chorismate + Ammonia <=> Anthranilate + Pyruvate + H2O (R00985, EC 4.1.3.27). Catalysed by anthranilate synthase component I: AT746_11060; anthranilate synthase component II: AT746_11065. Alternatively: Chorismate + L-Glutamine <=> Anthranilate + Pyruvate + L-Glutamate (R00986, EC 4.1.3.27). Catalysed by anthranilate synthase component I: AT746_11060; anthranilate synthase component II: AT746_11065.
(2) Anthranilate <=> N-(5-Phospho-D-ribosyl)anthranilate. N-(5-Phospho-D-ribosyl)anthranilate + Diphosphate <=> Anthranilate + 5-Phospho-alpha-D-ribose 1-diphosphate (R01073, EC 2.4.2.18). Catalysed by anthranilate phosphoribosyltransferase: AT746_11070.
(3) N-(5-Phospho-D-ribosyl)anthranilate <=> 1-(2-Carboxyphenylamino)-1-deoxy-D-ribulose 5-phosphate (R03509, EC 5.3.1.24). Catalysed by indole-3-glycerol phosphate synthase / phosphoribosylanthranilate isomerase: AT746_11075.
(4) 1-(2-Carboxyphenylamino)-1-deoxy-D-ribulose 5-phosphate <=> Indoleglycerol phosphate. 1-(2-Carboxyphenylamino)-1-deoxy-D-ribulose 5-phosphate <=> Indoleglycerol phosphate + CO2 + H2O (R03508, EC 4.1.1.48). Catalysed by indole-3-glycerol phosphate synthase / phosphoribosylanthranilate isomerase: AT746_11075.
(5) Indoleglycerol phosphate <=> L-Tryptophan. L-Serine + Indoleglycerol phosphate <=> L-Tryptophan + D-Glyceraldehyde 3-phosphate + H2O (R02722, EC 4.2.1.20). Catalysed by tryptophan synthase alpha chain: AT746_11085; tryptophan synthase beta chain: AT746_11080.

Reaction sequence 24
(1) Acetyl-CoA + Oxaloacetate <=> Citrate. Reaction R00351 (gltA, AT746_06710), as in step 1 of reaction sequence 4.
(2) Citrate <=> cis-Aconitate. Reaction R01325 (acnA, AT746_16000), as in step 2 of reaction sequence 4.
(3) cis-Aconitate <=> Isocitrate. Reaction R01900 (acnA, AT746_16000), as in step 2 of reaction sequence 4.
(4) Isocitrate <=> Glyoxylate. Isocitrate <=> Succinate + Glyoxylate (R00479, EC 4.1.3.1). Catalysed by isocitrate/methylisocitrate lyase: AT746_14630.
(5) Acetyl-CoA + Glyoxylate <=> (S)-Malate. (S)-Malate + CoA <=> Acetyl-CoA + H2O + Glyoxylate (R00472, EC 2.3.3.9). Catalysed by malate synthase: AT746_14640.
(6) (S)-Malate <=> Oxaloacetate. Reaction R00342 (AT746_03715), as in step 10 of reaction sequence 4.

Reaction sequence 25
(1) L-Aspartate <=> 4-Phospho-L-aspartate. Reaction R00480 (AT746_19485, thrA), as in step 1 of reaction sequence 10.
(2) 4-Phospho-L-aspartate <=> L-Aspartate 4-semialdehyde. Reaction R02291 (AT746_05145), as in step 2 of reaction sequence 10.
(3) L-Aspartate 4-semialdehyde <=> L-Homoserine. L-Homoserine + NAD+ <=> L-Aspartate 4-semialdehyde + NADH + H+ (R01773, EC 1.1.1.3). Catalysed by bifunctional aspartokinase / homoserine dehydrogenase 1: thrA. Alternatively: L-Homoserine + NADP+ <=> L-Aspartate 4-semialdehyde + NADPH + H+ (R01775, EC 1.1.1.3). Catalysed by bifunctional aspartokinase / homoserine dehydrogenase 1: thrA.
(4) L-Homoserine <=> O-Phospho-L-homoserine. ATP + L-Homoserine <=> ADP + O-Phospho-L-homoserine (R01771, EC 2.7.1.39). Catalysed by homoserine kinase: AT746_15945.
(5) O-Phospho-L-homoserine <=> L-Threonine. O-Phospho-L-homoserine + H2O <=> L-Threonine + Orthophosphate (R01466, EC 4.2.3.1). Catalysed by threonine synthase: AT746_15940.

Reaction sequence 26
(1) UDP <=> dUDP. Reaction R02018 (AT746_09955, AT746_09960), as in step 7 of reaction sequence 14.
(2) dUDP <=> dUTP. Reaction R02331 (AT746_14470), as in step 8 of reaction sequence 14.
(3) dUTP <=> dUMP. dUTP + H2O <=> dUMP + Diphosphate (R02100, EC 3.6.1.23). Catalysed by dUTP diphosphatase: AT746_18785.
(4) dUMP <=> dTMP. dUMP + 5,10-Methylenetetrahydrofolate <=> Dihydrofolate + dTMP (R02101, EC 2.1.1.45). Catalysed by thymidylate synthase: AT746_04125.
(5) dTMP <=> dTDP. ATP + dTMP <=> ADP + dTDP (R02094, EC 2.7.4.9). Catalysed by dTMP kinase: AT746_08985.
(6) dTDP <=> dTTP. ATP + dTDP <=> ADP + dTTP (R02093, EC 2.7.4.6). Catalysed by nucleoside-diphosphate kinase: AT746_14470.

Reaction sequence 27
(1) L-Glutamate <=> N-Acetyl-L-glutamate. Acetyl-CoA + L-Glutamate <=> CoA + N-Acetyl-L-glutamate (R00259, EC 2.3.1.1). Catalysed by argininosuccinate lyase / amino-acid N-acetyltransferase: AT746_17975.
(2) N-Acetyl-L-glutamate <=> N-Acetyl-L-glutamate 5-phosphate. ATP + N-Acetyl-L-glutamate <=> ADP + N-Acetyl-L-glutamate 5-phosphate (R02649, EC 2.7.2.8). Catalysed by acetylglutamate kinase: AT746_17990.
(3) N-Acetyl-L-glutamate 5-phosphate <=> N-Acetyl-L-glutamate 5-semialdehyde. N-Acetyl-L-glutamate 5-semialdehyde + Orthophosphate + NADP+ <=> N-Acetyl-L-glutamate 5-phosphate + NADPH + H+ (R03443, EC 1.2.1.38). Catalysed by N-acetyl-gamma-glutamyl-phosphate reductase: AT746_17995.
(4) N-Acetyl-L-glutamate 5-semialdehyde <=> N-Acetylornithine. N-Acetylornithine + 2-Oxoglutarate <=> N-Acetyl-L-glutamate 5-semialdehyde + L-Glutamate (R02283, EC 2.6.1.11). Catalysed by acetylornithine/N-succinyldiaminopimelate aminotransferase: AT746_17845.
(5) N-Acetylornithine <=> L-Ornithine. N-Acetylornithine + H2O <=> Acetate + L-Ornithine (R00669, EC 3.5.1.16). Catalysed by acetylornithine deacetylase: AT746_18000.

Reaction sequence 28
(1) IMP <=> Xanthosine 5'-phosphate. IMP + NAD+ + H2O <=> Xanthosine 5'-phosphate + NADH + H+ (R01130, EC 1.1.1.205). Catalysed by IMP dehydrogenase: AT746_13145.
(2) Xanthosine 5'-phosphate <=> GMP. ATP + Xanthosine 5'-phosphate + Ammonia <=> AMP + Diphosphate + GMP (R01230, EC 6.3.5.2). Catalysed by GMP synthase (glutamine-hydrolysing): guaA (AT746_13140). Alternatively: ATP + Xanthosine 5'-phosphate + L-Glutamine + H2O <=> AMP + Diphosphate + GMP + L-Glutamate (R01231, EC 6.3.5.2). Catalysed by GMP synthase (glutamine-hydrolysing): guaA.
(3) GMP <=> GDP. ATP + GMP <=> ADP + GDP (R00332, EC 2.7.4.8). Catalysed by guanylate kinase: AT746_01805.
(4) GDP <=> GTP. ATP + GDP <=> ADP + GTP (R00330, EC 2.7.4.6). Catalysed by nucleoside-diphosphate kinase: AT746_14470.

Reaction sequence 29
(1) UMP <=> UDP. ATP + UMP <=> ADP + UDP (R00158, EC 2.7.4.22). Catalysed by uridylate kinase: AT746_05380.
(2) UDP <=> UTP. ATP + UDP <=> ADP + UTP (R00156, EC 2.7.4.6). Catalysed by nucleoside-diphosphate kinase: AT746_14470.
(3) UTP <=> CTP. ATP + UTP + Ammonia <=> ADP + Orthophosphate + CTP (R00571, EC 6.3.4.2). Catalysed by CTP synthase: pyrG (AT746_12575). Alternatively: ATP + UTP + L-Glutamine + H2O <=> ADP + Orthophosphate + CTP + L-Glutamate (R00573, EC 6.3.4.2). Catalysed by CTP synthase: pyrG.
(4) CTP <=> CDP. ATP + CDP <=> ADP + CTP (R00570, EC 2.7.4.6). Catalysed by nucleoside-diphosphate kinase: AT746_14470.

Reaction sequence 30
(1) D-Glucuronate <=> D-Fructuronate (R01482, EC 5.3.1.12). Catalysed by glucuronate isomerase: AT746_02885.
(2) D-Fructuronate <=> D-Mannonate. D-Mannonate + NAD+ <=> D-Fructuronate + NADH + H+ (R02454, EC 1.1.1.57). Catalysed by fructuronate reductase: AT746_02890.
(3) D-Mannonate <=> 2-Dehydro-3-deoxy-D-gluconate. D-Mannonate <=> 2-Dehydro-3-deoxy-D-gluconate + H2O (R05606, EC 4.2.1.8). Catalysed by mannonate dehydratase: AT746_17555.
(4) 2-Dehydro-3-deoxy-D-gluconate <=> 2-Dehydro-3-deoxy-6-phospho-D-gluconate. ATP + 2-Dehydro-3-deoxy-D-gluconate <=> ADP + 2-Dehydro-3-deoxy-6-phospho-D-gluconate (R01541, EC 2.7.1.45). Catalysed by 2-dehydro-3-deoxygluconokinase: AT746_02070, AT746_02895.
(5) 2-Dehydro-3-deoxy-6-phospho-D-gluconate <=> Pyruvate + D-Glyceraldehyde 3-phosphate. 2-Dehydro-3-deoxy-6-phospho-D-gluconate <=> D-Glyceraldehyde 3-phosphate + Pyruvate (R05605, EC 4.1.2.14). Catalysed by 2-dehydro-3-deoxyphosphogluconate aldolase / (4S)-4-hydroxy-2-oxoglutarate aldolase: AT746_07995.

Reaction sequence 31
(1) Pantothenate <=> D-4'-Phosphopantothenate. ATP + Pantothenate <=> ADP + D-4'-Phosphopantothenate (R03018, EC 2.7.1.33). Catalysed by type III pantothenate kinase: AT746_02580.
(2) D-4'-Phosphopantothenate <=> (R)-4'-Phosphopantothenoyl-L-cysteine. CTP + D-4'-Phosphopantothenate + L-Cysteine <=> CMP + Diphosphate + (R)-4'-Phosphopantothenoyl-L-cysteine (R04231, EC 6.3.2.5). Catalysed by phosphopantothenoylcysteine decarboxylase / phosphopantothenate---cysteine ligase: AT746_18780.
(3) (R)-4'-Phosphopantothenoyl-L-cysteine <=> Pantetheine 4'-phosphate. (R)-4'-Phosphopantothenoyl-L-cysteine <=> Pantetheine 4'-phosphate + CO2 (R03269, EC 4.1.1.36). Catalysed by phosphopantothenoylcysteine decarboxylase / phosphopantothenate---cysteine ligase: AT746_18780.
(4) Pantetheine 4'-phosphate <=> Dephospho-CoA. ATP + Pantetheine 4'-phosphate <=> Diphosphate + Dephospho-CoA (R03035, EC 2.7.7.3). Catalysed by pantetheine-phosphate adenylyltransferase: AT746_18750.
(5) Dephospho-CoA <=> CoA. ATP + Dephospho-CoA <=> ADP + CoA (R00130, EC 2.7.1.24). Catalysed by dephospho-CoA kinase: coaE (AT746_16135).

Reaction sequence 32
(1) Pimeloyl-[acyl-carrier protein] <=> 8-Amino-7-oxononanoate. Pimeloyl-[acyl-carrier protein] + L-Alanine <=> 8-Amino-7-oxononanoate + Acyl-carrier protein + CO2 (R10124, EC 2.3.1.47). Catalysed by 8-amino-7-oxononanoate synthase: AT746_09865.
(2) New starting compound: Pimeloyl-CoA <=> 8-Amino-7-oxononanoate. Pimeloyl-CoA + L-Alanine <=> 8-Amino-7-oxononanoate + CoA + CO2 (R03210, EC 2.3.1.47). Catalysed by 8-amino-7-oxononanoate synthase: AT746_09865.
(3) 8-Amino-7-oxononanoate <=> 7,8-Diaminononanoate. S-Adenosyl-L-methionine + 8-Amino-7-oxononanoate <=> S-Adenosyl-4-methylthio-2-oxobutanoate + 7,8-Diaminononanoate (R03231, EC 2.6.1.62). Catalysed by adenosylmethionine---8-amino-7-oxononanoate aminotransferase: AT746_09875.
(4) 7,8-Diaminononanoate <=> Dethiobiotin. ATP + 7,8-Diaminononanoate + CO2 <=> ADP + Orthophosphate + Dethiobiotin (R03182, EC 6.3.3.3). Catalysed by dethiobiotin synthetase: AT746_09855.
(5) Dethiobiotin <=> Biotin. Dethiobiotin + Sulfur donor + 2 S-Adenosyl-L-methionine + 2 e- + 2 H+ <=> Biotin + 2 L-Methionine + 2 5'-Deoxyadenosine (R01078, EC 2.8.1.6). Catalysed by biotin synthase: AT746_09870.

Reaction sequence 33
(1) GTP <=> (8S)-3',8-Cyclo-7,8-dihydroguanosine 5'-triphosphate. GTP + S-Adenosyl-L-methionine + Reduced acceptor <=> (8S)-3',8-Cyclo-7,8-dihydroguanosine 5'-triphosphate + 5'-Deoxyadenosine + L-Methionine + Acceptor (R09394, EC 4.1.99.22). Catalysed by GTP 3',8-cyclase: moaA (AT746_06800).
(2) (8S)-3',8-Cyclo-7,8-dihydroguanosine 5'-triphosphate <=> Precursor Z. (8S)-3',8-Cyclo-7,8-dihydroguanosine 5'-triphosphate + H2O <=> Precursor Z + Diphosphate (R11372, EC 4.6.1.17). Catalysed by cyclic pyranopterin monophosphate synthase: moaC (AT746_06785).
(3) Precursor Z <=> Molybdopterin. Precursor Z + 2 Thiocarboxy-[sulfur-carrier protein] <=> Molybdopterin + 2 Sulfur-carrier protein (R09395, EC 2.8.1.12). Catalysed by molybdopterin synthase catalytic subunit: AT746_06775.
(4) Molybdopterin <=> Adenylated molybdopterin. ATP + Molybdopterin <=> Diphosphate + Adenylated molybdopterin (R09726, EC 2.7.7.75). Catalysed by molybdopterin adenylyltransferase: AT746_06790; molybdopterin adenylyltransferase: AT746_06865.
(5) Adenylated molybdopterin <=> Molybdoenzyme molybdenum cofactor. Adenylated molybdopterin + Molybdate <=> Molybdoenzyme molybdenum cofactor + AMP + H2O (R09735, EC 2.10.1.1). Catalysed by molybdopterin molybdotransferase: AT746_06805.

Reaction sequence 34
(1) L-Glutamate <=> 4-Aminobutanoate. L-Glutamate <=> 4-Aminobutanoate + CO2 (R00261, EC 4.1.1.15). Catalysed by glutamate decarboxylase: AT746_02325.
(2) 4-Aminobutanoate <=> Succinate semialdehyde. 4-Aminobutanoate + 2-Oxoglutarate <=> Succinate semialdehyde + L-Glutamate (R01648, EC 2.6.1.19). Catalysed by 4-aminobutyrate aminotransferase / (S)-3-amino-2-methylpropionate transaminase / 5-aminovalerate transaminase: AT746_00700.
(3) Succinate semialdehyde <=> Succinate. Succinate semialdehyde + NAD+ + H2O <=> Succinate + NADH + H+ (R00713, EC 1.2.1.16). Catalysed by succinate-semialdehyde dehydrogenase / glutarate-semialdehyde dehydrogenase: gabD (AT746_00695). Alternatively: Succinate semialdehyde + NADP+ + H2O <=> Succinate + NADPH + H+ (R00714, EC 1.2.1.16, 1.2.1.79). Catalysed by succinate-semialdehyde dehydrogenase / glutarate-semialdehyde dehydrogenase: gabD.

Reaction sequence 35
(1) IMP <=> N6-(1,2-Dicarboxyethyl)-AMP. GTP + IMP + L-Aspartate <=> GDP + Orthophosphate + N6-(1,2-Dicarboxyethyl)-AMP (R01135, EC 6.3.4.4). Catalysed by adenylosuccinate synthase: AT746_18360.
(2) N6-(1,2-Dicarboxyethyl)-AMP <=> AMP. N6-(1,2-Dicarboxyethyl)-AMP <=> Fumarate + AMP (R01083, EC 4.3.2.2). Catalysed by adenylosuccinate lyase: AT746_10285.
(3) AMP <=> ADP. ATP + AMP <=> 2 ADP (R00127, EC 2.7.4.3). Catalysed by adenylate kinase: AT746_05935.
(4) ADP <=> ATP. ATP + NDP <=> ADP + Nucleoside triphosphate (R00331, EC 2.7.4.6). Catalysed by nucleoside-diphosphate kinase: AT746_14470.

Reaction sequence 36 (genes listed for only part of it)
(1) L-Histidine <=> Urocanate. L-Histidine <=> Urocanate + Ammonia (R01168, EC 4.3.1.3). Catalysed by histidine ammonia-lyase: AT746_00530.
(2) Urocanate <=> 4-Imidazolone-5-propanoate. 4-Imidazolone-5-propanoate <=> Urocanate + H2O (R02914, EC 4.2.1.49). Catalysed by urocanate hydratase: AT746_00525.
(3) 4-Imidazolone-5-propanoate <=> N-Formimino-L-glutamate. 4-Imidazolone-5-propanoate + H2O <=> N-Formimino-L-glutamate (R02288, EC 3.5.2.7). Catalysed by imidazolonepropionase: AT746_00510.
(4) N-Formimino-L-glutamate <=> N-Formyl-L-glutamate. Reaction R02286. No gene is listed for this step.
(5) N-Formyl-L-glutamate <=> L-Glutamate. Reaction R00525. No gene is listed for this step.
  Alternative to steps 4-5: N-Formimino-L-glutamate <=> L-Glutamate. N-Formimino-L-glutamate + H2O <=> L-Glutamate + Formamide (R02285, EC 3.5.3.8). Catalysed by formiminoglutamase: AT746_00630.

Reaction sequence 37
(1) Sulfate <=> Adenylyl sulfate. ATP + Sulfate <=> Diphosphate + Adenylyl sulfate (R00529, EC 2.7.7.4). Catalysed by sulfate adenylyltransferase subunit 1: AT746_05220; sulfate adenylyltransferase subunit 2: AT746_05235.
(2) Adenylyl sulfate <=> 3'-Phosphoadenylyl sulfate. ATP + Adenylyl sulfate <=> ADP + 3'-Phosphoadenylyl sulfate (R00509, EC 2.7.1.25). Catalysed by adenylylsulfate kinase: AT746_05230.
(3) 3'-Phosphoadenylyl sulfate <=> Sulfite. Thioredoxin + 3'-Phosphoadenylyl sulfate <=> Thioredoxin disulfide + Sulfite + Adenosine 3',5'-bisphosphate (R02021, EC 1.8.4.8). Catalysed by phosphoadenosine phosphosulfate reductase: AT746_12500.
(4) Sulfite <=> Hydrogen sulfide. Hydrogen sulfide + 3 NADP+ + 3 H2O <=> Sulfite + 3 NADPH + 3 H+ (R00858, EC 1.8.1.2). Catalysed by sulfite reductase (NADPH) flavoprotein alpha-component: AT746_12510; sulfite reductase (NADPH) hemoprotein beta-component: AT746_12505.

Reaction sequence 38 (genes listed for only part of it)
(1) Acetyl-CoA <=> Malonyl-CoA. ATP + Acetyl-CoA + HCO3- <=> ADP + Orthophosphate + Malonyl-CoA (R00742, EC 6.4.1.2). Catalysed by acetyl-CoA carboxylase, biotin carboxylase subunit: AT746_17205; acetyl-CoA carboxylase carboxyl transferase subunit alpha: AT746_05450; acetyl-CoA carboxylase carboxyl transferase subunit beta: AT746_05160; acetyl-CoA carboxylase biotin carboxyl carrier protein: AT746_17200.
(2) Malonyl-CoA <=> Malonyl-[acyl-carrier protein]. Malonyl-CoA + Acyl-carrier protein <=> CoA + Malonyl-[acyl-carrier protein] (R01626, EC 2.3.1.39). Catalysed by [acyl-carrier-protein] S-malonyltransferase: AT746_08955.
(3) From the substrate of step 1: Acetyl-CoA <=> Acetyl-[acyl-carrier protein]. Reaction R01624. No gene is listed for this step.
(4) Acetyl-[acyl-carrier protein] + Malonyl-[acyl-carrier protein] <=> Acetoacetyl-[acp]. Reaction R04355 (AT746_05125, AT746_08970), as in step 1 of reaction sequence 1.
  Alternative to steps 3-4: Acetyl-CoA + Malonyl-[acyl-carrier protein] <=> Acetoacetyl-[acp]. Acetyl-CoA + Malonyl-[acyl-carrier protein] <=> Acetoacetyl-[acp] + CoA + CO2 (R10707, EC 2.3.1.180). Catalysed by 3-oxoacyl-[acyl-carrier-protein] synthase III: AT746_08950.

Reaction sequence 39 (genes listed for only part of it)
(1) D-Glucose 1-phosphate <=> UDP-glucose. UTP + D-Glucose 1-phosphate <=> Diphosphate + UDP-glucose (R00289, EC 2.7.7.9). Catalysed by UTP--glucose-1-phosphate uridylyltransferase: AT746_13290.
(2) UDP-glucose <=> Amylose. Reaction R00292. No gene is listed for this step.
(3) From the substrate of step 1: D-Glucose 1-phosphate <=> ADP-glucose. ATP + D-Glucose 1-phosphate <=> Diphosphate + ADP-glucose (R00948, EC 2.7.7.27). Catalysed by glucose-1-phosphate adenylyltransferase: glgC (AT746_00955), glgC (AT746_05100).
(4) ADP-glucose <=> Amylose. ADP-glucose + Amylose <=> ADP + Amylose (R02421, EC 2.4.1.21). Catalysed by starch synthase: AT746_00960.
(5) Amylose <=> Starch (R02110, EC 2.4.1.18). Catalysed by 1,4-alpha-glucan branching enzyme: AT746_08015.

Reaction sequence 40
(1) Octanoyl-[acp] <=> [Lipoyl-carrier protein E2]-N6-octanoyl-L-lysine. Octanoyl-[acp] + Lipoyl-carrier protein E2 <=> [Lipoyl-carrier protein E2]-N6-octanoyl-L-lysine + Acyl-carrier protein (R12427, EC 2.3.1.181). Catalysed by lipoyl(octanoyl) transferase: AT746_12085.
(2) [Lipoyl-carrier protein E2]-N6-octanoyl-L-lysine <=> Enzyme N6-(dihydrolipoyl)lysine. [Lipoyl-carrier protein E2]-N6-octanoyl-L-lysine + [Fe-S] cluster scaffold protein carrying a [4Fe-4S]2+ cluster + 2 S-Adenosyl-L-methionine + 2 Reduced [2Fe-2S] ferredoxin + 8 H+ <=> Enzyme N6-(dihydrolipoyl)lysine + [Fe-S] cluster scaffold protein + 2 Hydrogen sulfide + 4 Fe2+ + 2 L-Methionine + 2 5'-Deoxyadenosine + 2 Oxidized [2Fe-2S] ferredoxin (R12423, EC 2.8.1.8). Catalysed by lipoyl synthase: AT746_12090.
(3) From the substrate of step 1: Octanoyl-[acp] <=> [Glycine cleavage system H]-N6-octanoyl-L-lysine. Octanoyl-[acp] + Glycine cleavage system H <=> [Glycine cleavage system H]-N6-octanoyl-L-lysine + Acyl-carrier protein (R12428, EC 2.3.1.181). Catalysed by lipoyl(octanoyl) transferase: AT746_12085.
(4) [Glycine cleavage system H]-N6-octanoyl-L-lysine <=> Dihydrolipoylprotein. [Glycine cleavage system H]-N6-octanoyl-L-lysine + [Fe-S] cluster scaffold protein carrying a [4Fe-4S]2+ cluster + 2 S-Adenosyl-L-methionine + 2 Reduced [2Fe-2S] ferredoxin + 8 H+ <=> Dihydrolipoylprotein + [Fe-S] cluster scaffold protein + 2 Hydrogen sulfide + 4 Fe2+ + 2 L-Methionine + 2 5'-Deoxyadenosine + 2 Oxidized [2Fe-2S] ferredoxin (R12424, EC 2.8.1.8). Catalysed by lipoyl synthase: AT746_12090.

Reaction sequence 41
(1) UDP-N-acetyl-alpha-D-glucosamine <=> UDP-N-acetyl-2-amino-2-deoxy-D-glucuronate. UDP-N-acetyl-alpha-D-glucosamine + 2 NAD+ + H2O <=> UDP-N-acetyl-2-amino-2-deoxy-D-glucuronate + 2 NADH + 2 H+ (R00421, EC 1.1.1.136). Catalysed by UDP-N-acetyl-D-glucosamine/UDP-N-acetyl-D-galactosamine dehydrogenase: AT746_12670.
(2) UDP-N-acetyl-2-amino-2-deoxy-D-glucuronate <=> UDP-N-acetyl-D-galactosaminuronic acid (R08706, EC 5.1.3.45). Catalysed by UDP-N-acetylglucosamine/UDP-N-acetyl-alpha-D-glucosaminouronate 4-epimerase: AT746_12665.
(3) From the substrate of step 1: UDP-N-acetyl-alpha-D-glucosamine <=> UDP-N-acetyl-D-galactosamine (R00418, EC 5.1.3.7). Catalysed by UDP-N-acetylglucosamine/UDP-N-acetyl-alpha-D-glucosaminouronate 4-epimerase: AT746_12665.
(4) UDP-N-acetyl-D-galactosamine <=> UDP-N-acetyl-D-galactosaminuronic acid. UDP-N-acetyl-D-galactosamine + 2 NAD+ + H2O <=> UDP-N-acetyl-D-galactosaminuronic acid + 2 NADH + 2 H+ (R06894, EC 1.1.1.-). Catalysed by UDP-N-acetyl-D-glucosamine/UDP-N-acetyl-D-galactosamine dehydrogenase: AT746_12670.

Reaction sequence 42 (genes listed for only part of it)
(1) UDP-N-acetyl-alpha-D-glucosamine <=> UDP-N-acetyl-2-amino-2-deoxy-D-glucuronate. Reaction R00421 (AT746_12670), as in step 1 of reaction sequence 41.
(2) UDP-N-acetyl-2-amino-2-deoxy-D-glucuronate <=> UDP-2-acetamido-2-deoxy-alpha-D-ribo-hex-3-uluronate. UDP-N-acetyl-2-amino-2-deoxy-D-glucuronate + NAD+ <=> UDP-2-acetamido-2-deoxy-alpha-D-ribo-hex-3-uluronate + NADH + H+ (R10140, EC 1.1.1.335). Catalysed by UDP-N-acetyl-2-amino-2-deoxyglucuronate dehydrogenase: AT746_12775.
(3) UDP-2-acetamido-2-deoxy-alpha-D-ribo-hex-3-uluronate <=> UDP-2-acetamido-3-amino-2,3-dideoxy-alpha-D-glucuronate. Reaction R10141. No gene is listed for this step.
(4) UDP-2-acetamido-3-amino-2,3-dideoxy-alpha-D-glucuronate <=> UDP-2,3-diacetamido-2,3-dideoxy-alpha-D-glucuronate. Acetyl-CoA + UDP-2-acetamido-3-amino-2,3-dideoxy-alpha-D-glucuronate <=> CoA + UDP-2,3-diacetamido-2,3-dideoxy-alpha-D-glucuronate (R10100, EC 2.3.1.201). Catalysed by UDP-2-acetamido-3-amino-2,3-dideoxy-glucuronate N-acetyltransferase: AT746_12780.
(5) UDP-2,3-diacetamido-2,3-dideoxy-alpha-D-glucuronate <=> UDP-2,3-diacetamido-2,3-dideoxy-alpha-D-mannuronate (R09600, EC 5.1.3.23). Catalysed by UDP-GlcNAc3NAcA epimerase: AT746_12790.

Reaction sequence 43
(1) 3-Phospho-D-glycerate <=> 3-Phosphonooxypyruvate. 3-Phospho-D-glycerate + NAD+ <=> 3-Phosphonooxypyruvate + NADH + H+ (R01513, EC 1.1.1.95). Catalysed by D-3-phosphoglycerate dehydrogenase / 2-oxoglutarate reductase: AT746_15355.
(2) 3-Phosphonooxypyruvate <=> O-Phospho-L-serine. O-Phospho-L-serine + 2-Oxoglutarate <=> 3-Phosphonooxypyruvate + L-Glutamate (R04173, EC 2.6.1.52). Catalysed by phosphoserine aminotransferase: AT746_09935.
(3) O-Phospho-L-serine <=> L-Serine. O-Phospho-L-serine + H2O <=> L-Serine + Orthophosphate (R00582, EC 3.1.3.3). Catalysed by phosphoserine phosphatase: AT746_02010, AT746_05020.

Reaction sequence 44
(1) L-Glutamate <=> L-Glutamyl 5-phosphate. ATP + L-Glutamate <=> ADP + L-Glutamyl 5-phosphate (R00239, EC 2.7.2.11). Catalysed by glutamate 5-kinase: AT746_13840, AT746_19250.
(2) L-Glutamyl 5-phosphate <=> L-Glutamate 5-semialdehyde. L-Glutamate 5-semialdehyde + Orthophosphate + NADP+ <=> L-Glutamyl 5-phosphate + NADPH + H+ (R03313, EC 1.2.1.41). Catalysed by glutamate-5-semialdehyde dehydrogenase: AT746_19255.
(3) L-Glutamate 5-semialdehyde <=> (S)-1-Pyrroline-5-carboxylate. L-Glutamate 5-semialdehyde <=> (S)-1-Pyrroline-5-carboxylate + H2O (R03314). Non-enzymatic.
(4) (S)-1-Pyrroline-5-carboxylate <=> L-Proline. L-Proline + NADP+ <=> (S)-1-Pyrroline-5-carboxylate + NADPH + H+ (R01251, EC 1.5.1.2). Catalysed by pyrroline-5-carboxylate reductase: AT746_15855.

Reaction sequence 45
(1) Choline <=> Betaine aldehyde. Choline + Acceptor <=> Betaine aldehyde + Reduced acceptor (R01025, EC 1.1.99.1). Catalysed by choline dehydrogenase: AT746_15650.
(2) Betaine aldehyde <=> Betaine. Betaine aldehyde + NAD+ + H2O <=> Betaine + NADH + 2 H+ (R02565, EC 1.2.1.8). Catalysed by betaine-aldehyde dehydrogenase: AT746_00800. Alternatively: Betaine aldehyde + NADP+ + H2O <=> Betaine + NADPH + 2 H+ (R02566, EC 1.2.1.8). Catalysed by betaine-aldehyde dehydrogenase: AT746_00800.

Reaction sequence 46
(1) Nitrate <=> Nitrite. Nitrite + Acceptor + H2O <=> Nitrate + Reduced acceptor (R00798, EC 1.7.99.-). Catalysed by nitrate reductase / nitrite oxidoreductase, alpha subunit: narZ (AT746_06820); nitrate reductase / nitrite oxidoreductase, beta subunit: narH (AT746_06825); assimilatory nitrate reductase catalytic subunit: AT746_08815; nitrate reductase gamma subunit: AT746_06835. Alternatively: Nitrate + Hydroquinone <=> Nitrite + Quinone + H2O (R09497, EC 1.7.5.1). Catalysed by nitrate reductase / nitrite oxidoreductase, alpha subunit: narZ; nitrate reductase / nitrite oxidoreductase, beta subunit: narH; nitrate reductase gamma subunit: AT746_06835.
(2) Nitrite <=> Ammonia. Ammonia + 3 NAD+ + 2 H2O <=> Nitrite + 3 NADH + 3 H+ (R00787, EC 1.7.1.15). Catalysed by nitrite reductase (NADH) large subunit: AT746_08805; nitrite reductase (NADH) small subunit: AT746_08810.

Reaction sequence 47
(1) Phosphatidate <=> CDP-diacylglycerol. CTP + Phosphatidate <=> Diphosphate + CDP-diacylglycerol (R01799, EC 2.7.7.41). Catalysed by phosphatidate cytidylyltransferase: AT746_05395.
(2) CDP-diacylglycerol <=> Phosphatidylserine. CDP-diacylglycerol + L-Serine <=> CMP + Phosphatidylserine (R01800, EC 2.7.8.8). Catalysed by CDP-diacylglycerol---serine O-phosphatidyltransferase: AT746_13375.
(3) Phosphatidylserine <=> Phosphatidylethanolamine. Phosphatidylserine <=> Phosphatidylethanolamine + CO2 (R02055, EC 4.1.1.65). Catalysed by phosphatidylserine decarboxylase: AT746_18080.

Reaction sequence 48
(1) Carbamoyl phosphate + L-Ornithine <=> L-Citrulline. Carbamoyl phosphate + L-Ornithine <=> Orthophosphate + L-Citrulline (R01398, EC 2.1.3.3). Catalysed by ornithine carbamoyltransferase: AT746_17985.
(2) L-Citrulline + L-Aspartate <=> N-(L-Arginino)succinate. ATP + L-Citrulline + L-Aspartate <=> AMP + Diphosphate + N-(L-Arginino)succinate (R01954, EC 6.3.4.5). Catalysed by argininosuccinate synthase: AT746_17980.
(3) N-(L-Arginino)succinate <=> L-Arginine + Fumarate. N-(L-Arginino)succinate <=> Fumarate + L-Arginine (R01086, EC 4.3.2.1). Catalysed by argininosuccinate lyase / amino-acid N-acetyltransferase: AT746_17975.

Reaction sequence 49
(1) L-Serine <=> O-Acetyl-L-serine. L-Serine + Acetyl-CoA <=> O-Acetyl-L-serine + CoA (R00586, EC 2.3.1.30). Catalysed by serine O-acetyltransferase: AT746_14520.
(2) O-Acetyl-L-serine + Hydrogen sulfide <=> L-Cysteine. O-Acetyl-L-serine + Hydrogen sulfide <=> L-Cysteine + Acetate (R00897, EC 2.5.1.47). Catalysed by cysteine synthase: AT746_11600, AT746_11655, AT746_16285.

Reaction sequence 50
(1) L-Glutamate <=> gamma-L-Glutamyl-L-cysteine. ATP + L-Glutamate + L-Cysteine <=> ADP + Orthophosphate + gamma-L-Glutamyl-L-cysteine (R00894, EC 6.3.2.2). Catalysed by glutamate---cysteine ligase: AT746_13695.
(2) gamma-L-Glutamyl-L-cysteine <=> Glutathione. ATP + gamma-L-Glutamyl-L-cysteine + Glycine <=> ADP + Orthophosphate + Glutathione (R00497, EC 6.3.2.3). Catalysed by glutathione synthase: AT746_15810; glutathione synthase: AT746_00050.

Reaction sequence 51
(1) L-Proline <=> (S)-1-Pyrroline-5-carboxylate. L-Proline + Quinone <=> (S)-1-Pyrroline-5-carboxylate + Hydroquinone (R01253, EC 1.5.5.2). Catalysed by RHH-type transcriptional regulator, proline utilization regulon repressor / proline dehydrogenase / delta 1-pyrroline-5-carboxylate dehydrogenase: putA (AT746_06995), AT746_15455.
(2) (S)-1-Pyrroline-5-carboxylate <=> L-Glutamate 5-semialdehyde. L-Glutamate 5-semialdehyde <=> (S)-1-Pyrroline-5-carboxylate + H2O (R03314). Non-enzymatic.
(3) L-Glutamate 5-semialdehyde <=> L-Glutamate. L-Glutamate 5-semialdehyde + NADP+ + H2O <=> L-Glutamate + NADPH + H+ (R13148, EC 1.2.1.88). Catalysed by RHH-type transcriptional regulator, proline utilization regulon repressor / proline dehydrogenase / delta 1-pyrroline-5-carboxylate dehydrogenase: putA, AT746_15455.

Reaction sequence 52
(1) UDP-glucose <=> UDP-glucuronate. UDP-glucose + H2O + 2 NAD+ <=> UDP-glucuronate + 2 NADH + 2 H+ (R00286, EC 1.1.1.22). Catalysed by UDPglucose 6-dehydrogenase: AT746_13295.
(2) UDP-glucuronate <=> UDP-D-galacturonate (R01385, EC 5.1.3.6). Catalysed by UDP-glucuronate 4-epimerase: AT746_11740, AT746_13875.

Reaction sequence 53
(1) UDP-N-acetyl-alpha-D-glucosamine <=> UDP-N-acetyl-D-mannosamine (R00420, EC 5.1.3.14). Catalysed by UDP-N-acetylglucosamine 2-epimerase (non-hydrolysing): AT746_13300.
(2) UDP-N-acetyl-D-mannosamine <=> UDP-N-acetyl-D-mannosaminouronate. UDP-N-acetyl-D-mannosamine + 2 NAD+ + H2O <=> UDP-N-acetyl-D-mannosaminouronate + 2 NADH + 2 H+ (R03317, EC 1.1.1.336). Catalysed by UDP-N-acetyl-D-mannosaminuronic acid dehydrogenase: AT746_13285.

Reaction sequence 54 (genes listed for only part of it)
(1) Catechol <=> 2-Hydroxymuconate semialdehyde. Reaction R00816. No gene is listed for this step.
(2) 2-Hydroxymuconate semialdehyde <=> 2-Hydroxymuconate. 2-Hydroxymuconate semialdehyde + NAD+ + H2O <=> 2-Hydroxymuconate + NADH + H+ (R02762, EC 1.2.1.85). Catalysed by aminomuconate-semialdehyde/2-hydroxymuconate-6-semialdehyde dehydrogenase: AT746_01255.
(3) 2-Hydroxymuconate <=> gamma-Oxalocrotonate (R03966, EC 5.3.2.6). Catalysed by 4-oxalocrotonate tautomerase: AT746_08245.
(4) gamma-Oxalocrotonate <=> 2-Hydroxy-2,4-pentadienoate. gamma-Oxalocrotonate <=> 2-Hydroxy-2,4-pentadienoate + CO2 (R02602, EC 4.1.1.77). Catalysed by 2-oxo-3-hexenedioate decarboxylase: AT746_01265.

This pathway is Metabolic pathways - Lacimicrobium alkaliphilum.
KEGG pathway lal01100
